guadinomine B biosynthesis in an organism or community that the file does not name
Subsystem of 0_base (AuReMe/MeneVal), a genome-scale metabolic model of an organism or community that the file does not name. It holds 3 reactions and 3 genes.
The model file names no subsystems; reactions are grouped by the subsystem or pathway that their identifiers have in BiGG, VMH, KEGG or MetaCyc, so a group may be only a fragment of its pathway.

1. RXN-16906
   L-serine + ATP + a holo-[L-seryl-carrier protein] -> AMP + an L-seryl-[L-seryl-carrier protein] + diphosphate  (cytosol)
   Genes: c0673

2. Carbamoyl-phosphate synthase (RXN-16909)
   ATP + hydrogencarbonate -> ADP + carboxyphosphate  (cytosol)
   Genes: (c0040) or (c0041)

3. Carbamoyl-phosphate synthase (RXN-16910)
   carboxyphosphate + ammonium -> phosphate + 2 H+ + carbamate  (cytosol)
   Genes: (c0040) or (c0041)

Genes: c0673, c0040, c0041